Transport, extracellular in an organism or community that the file does not name
Subsystem of metabat1.59-curated (gzampieri/syntrophy), a genome-scale metabolic model of an organism or community that the file does not name. It holds 16 reactions and 2 genes.
The model file names no subsystems; reactions are grouped by the subsystem or pathway that their identifiers have in BiGG, VMH, KEGG or MetaCyc, so a group may be only a fragment of its pathway.

1. Ammonia transport via diffusion (rxn05466_c0)
   NH3 [extracellular space] <=> NH3 [cytosol]
   Genes: metabat1_59__contig889_1498

2. K(+)-importing ATPase (rxn08762_c0), EC 3.6.3.10, 3.6.3.12, 7.2.2.d
   H2O [cytosol] + ATP [cytosol] + K+ [extracellular space] => H+ [cytosol] + ADP [cytosol] + Phosphate [cytosol] + K+ [cytosol]
   Genes: metabat1_59__contig889_1166

3. H+/K+ gastric/non-gastric P-ATPase and ABC ATPase (rxn10558_c0)
   H2O [cytosol] + ATP [cytosol] + K+ [extracellular space] => ADP [cytosol] + Phosphate [cytosol] + H+ [extracellular space] + K+ [cytosol]
   Genes: metabat1_59__contig889_1166

4. H2Ot5 (rxn05319_c0)
   H2O [extracellular space] <=> H2O [cytosol]

5. CO2 transporter via diffusion (rxn05467_c0)
   CO2 [extracellular space] <=> CO2 [cytosol]

6. O2 transport via diffusion (rxn05468_c0)
   O2 [extracellular space] <=> O2 [cytosol]

7. Urea transport via facilitate diffusion (rxn05667_c0)
   Urea [extracellular space] <=> Urea [cytosol]

8. ethanol transport via diffusion (extracellular to periplasm) (rxn08428_c0)
   Ethanol [cytosol] <=> Ethanol [extracellular space]

9. hydrogen peroxide transport via diffusion (external) (rxn08685_c0)
   H2O2 [cytosol] <=> H2O2 [extracellular space]

10. h2s transport (periplasm) (rxn08689_c0)
   H+ [cytosol] + H2S [cytosol] <=> H+ [extracellular space] + H2S [extracellular space]

11. CO transporter via diffusion (rxn10480_c0)
   H+ [extracellular space] + CO [cytosol] <=> H+ [cytosol] + CO [extracellular space]

12. Methanol diffusion (rxn10570_c0)
   Methanol [extracellular space] <=> Methanol [cytosol]

13. L-cysteine reversible transport via proton symport (rxn09690_c0)
   H+ [extracellular space] + L-Cysteine [extracellular space] <=> H+ [cytosol] + L-Cysteine [cytosol]

14. L-lactate reversible transport via proton symport (rxn05602_c0)
   H+ [extracellular space] + L-Lactate [extracellular space] <=> H+ [cytosol] + L-Lactate [cytosol]

15. Xanthosine transport via proton symport (rxn05680_c0)
   H+ [extracellular space] + Xanthosine [extracellular space] <=> H+ [cytosol] + Xanthosine [cytosol]

16. deoxyuridine transport in via proton symport (periplasm) (rxn08376_c0)
   H+ [extracellular space] + Deoxyuridine [extracellular space] <=> H+ [cytosol] + Deoxyuridine [cytosol]